Escherichia coli str. K-12 substr. MG1655 merged with RP_model_1_1 (brsynth/rptools): seed:Pyruvate Alanine Serine Interconversions
Organism: Escherichia coli K-12
4 reactions and 8 genes.
The model file names no subsystems; reactions are grouped by the subsystem or pathway that their identifiers have in BiGG, VMH, KEGG or MetaCyc, so a group may be only a fragment of its pathway.

1. R20F27F8B, EC 5.1.1.1
   D-alanine <=> L-alanine  (cytoplasm)
   Genes: ALR1_ECOLI or ALR2_ECOLI

2. RF6DE0874, EC 2.6.1.66
   3-methyl-2-oxobutanoate + L-alanine => L-valine + pyruvate  (cytoplasm)
   Genes: AVTA_ECOLI

3. R8B7D9DD0, EC 4.3.1.15, 4.3.1.17, 4.3.1.19
   L-serine => NH4(+) + pyruvate  (cytoplasm)
   Genes: SDHL_ECOLI or SDHM_ECOLI or TDCG_ECOLI or TNAA_ECOLI

4. REAE0A1CD, EC 4.3.1.18
   D-serine => NH4(+) + pyruvate  (cytoplasm)
   Genes: SDHD_ECOLI